Nucleotide interconversion in Enterococcus faecium HM1072
Subsystem of AGORA2 Enterococcus faecium HM1072, a genome-scale metabolic model of Enterococcus faecium HM1072, version 2.01. It holds 59 reactions and 31 genes.

1. Adenylate Kinase, EC 2.7.4.3
   AMP + ATP ⇌ 2 ADP  (cytosol)
   Genes: 1157487.3.94_17.peg

2. Adentylate Kinase (GTP), EC 2.7.4.10, 2.7.4.4
   AMP + GTP ⇌ ADP + GDP  (cytosol)
   Genes: 1157487.3.94_17.peg

3. Adenylate Cyclase, EC 4.6.1.1
   ATP → 3,5-cyclic AMP(1-) + Diphosphate  (cytosol)
   Genes: SSM_RS06540 or SSM_RS06540

4. ADPribose Diphosphatase, EC 3.6.1.13
   ADPribose + H2O → AMP + 2 H+ + alpha-D-Ribose 5-phosphate  (cytosol)
   Genes: SSM_RS13045

5. 3, 5-Bisphosphate Nucleotidase, EC 3.1.3.7, 3.1.3.97
   H2O + adenosine 3,5-bismonophosphate(4-) → AMP + phosphate  (cytosol)

6. CTP Synthase (NH3), EC 6.3.4.2
   ATP + Ammonium + UTP → ADP + CTP + 2 H+ + phosphate  (cytosol)
   Genes: SSM_RS10085

7. adenylate kinase (CTP)
   AMP + CTP ⇌ ADP + CDP  (cytosol)
   Genes: 1157487.3.94_17.peg

8. Cytidylate Kinase (CMP), EC 2.7.4.14, 2.7.4.25
   ATP + CMP ⇌ ADP + CDP  (cytosol)
   Genes: SSM_RS13955

9. Nucleoside-Diphosphate Kinase (ATP:CDP), EC 2.7.4.6
   ATP + CDP ⇌ ADP + CTP  (cytosol)
   Genes: SSM_RS12630

10. ribonucleoside-triphosphate reductase (CTP), EC 1.17.4.2
   CTP + Reduced thioredoxin → dCTP + H2O + Oxidized thioredoxin  (cytosol)
   Genes: SSM_RS10235

11. adenylate kinase (dCTP)
   AMP + dCTP ⇌ ADP + dCDP  (cytosol)
   Genes: 1157487.3.94_17.peg

12. Cytidylate Kinase (dCMP), EC 2.7.4.13, 2.7.4.14, 2.7.4.25
   ATP + dCMP ⇌ ADP + dCDP  (cytosol)
   Genes: SSM_RS13955

13. Nucleoside-Diphosphate Kinase (ATP:dCDP), EC 2.7.4.6
   ATP + dCDP ⇌ ADP + dCTP  (cytosol)
   Genes: SSM_RS12630

14. Ribonucleoside-Diphosphate Reductase (CDP), EC 1.17.4.1
   CDP + Reduced thioredoxin → dCDP + H2O + Oxidized thioredoxin  (cytosol)
   Genes: SSM_RS12540 and SSM_RS06730 and SSM_RS06725

15. ATPcytidine 5-Phosphotransferase, EC 2.7.1.213, 2.7.1.48
   ATP + Cytidine → ADP + CMP + H+  (cytosol)
   Genes: SSM_RS04890

16. cytidine kinase (GTP), EC 2.7.1.213, 2.7.1.48
   Cytidine + GTP → CMP + GDP + H+  (cytosol)
   Genes: SSM_RS04890

17. UTPcytidine 5-phosphotransferase, EC 2.7.1.48
   Cytidine + UTP → CMP + H+ + UDP  (cytosol)
   Genes: SSM_RS04890

18. Deoxyadenosine Kinase, EC 2.7.1.145, 2.7.1.74, 2.7.1.76
   ATP + 2-deoxyadenosine → ADP + dAMP(2-) + H+  (cytosol)
   Genes: (SSM_RS12670 or SSM_RS05435 or SSM_RS05140) and (SSM_RS12670 or SSM_RS05140 or SSM_RS05435)

19. ATP:AMP Phosphotransferase Ec:2.7.4.11
   ATP + dAMP(2-) ⇌ ADP + dADP  (cytosol)
   Genes: SSM_RS04425

20. adenylate kinase (dATP)
   AMP + dATP ⇌ ADP + dADP  (cytosol)
   Genes: 1157487.3.94_17.peg

21. guanylate kinase (GMPdATP), EC 2.7.4.8
   dATP + GMP ⇌ dADP + GDP  (cytosol)
   Genes: SSM_RS15425 or SSM_RS08895

22. Nucleoside-Diphosphate Kinase (ATP:dADP), EC 2.7.4.6
   ATP + dADP ⇌ ADP + dATP  (cytosol)
   Genes: SSM_RS12630

23. Deoxyuridine Kinase (ATP:Deoxyuridine), EC 2.7.1.145, 2.7.1.21
   ATP + Deoxyuridine → ADP + dUMP + H+  (cytosol)
   Genes: SSM_RS07440

24. Thymidylate Synthase, EC 2.1.1.45
   dUMP + 5,10-Methylenetetrahydrofolate → 7,8-Dihydrofolate + dTMP  (cytosol)
   Genes: 1157487.3.1776_20.peg

25. DTMP Kinase, EC 2.7.4.12, 2.7.4.13, 2.7.4.9
   ATP + dTMP → ADP + dTDP  (cytosol)
   Genes: SSM_RS10195

26. adenylate kinase (dTTP)
   AMP + dTTP ⇌ ADP + dTDP  (cytosol)
   Genes: 1157487.3.94_17.peg

27. Nucleoside-Diphosphate Kinase (ATP:dTDP), EC 2.7.4.6
   ATP + dTDP ⇌ ADP + dTTP  (cytosol)
   Genes: SSM_RS12630

28. Deoxyuridine Phosphorylase, EC 2.4.2.1, 2.4.2.2, 2.4.2.3, 2.4.2.4
   Deoxyuridine + phosphate ⇌ 2-Deoxy-D-ribose 1-phosphate + uracil  (cytosol)
   Genes: (SSM_RS04270 or SSM_RS04275) or SSM_RS04230

29. Guanosine ribohydrolase, EC 3.2.2.1
   Guanosine + H2O → Guanine + D-ribose  (cytosol)
   Genes: SSM_RS13565

30. Inosine hydrolase, EC 3.2.2.8
   H2O + Inosine → Hypoxanthine + D-ribose  (cytosol)
   Genes: SSM_RS13565

31. Nucleoside-Diphosphate Kinase (ATP:GDP), EC 2.7.4.6
   ATP + GDP ⇌ ADP + GTP  (cytosol)
   Genes: SSM_RS12630

32. Purine-Nucleoside Phosphorylase (Adenosine), EC 2.4.2.1
   Adenosine + phosphate ⇌ Adenine + alpha-D-Ribose 1-phosphate  (cytosol)
   Genes: SSM_RS04275 or SSM_RS04270

33. adenine deaminase, EC 3.5.4.2
   Adenine + H2O + H+ → Hypoxanthine + Ammonium  (cytosol)
   Genes: SSM_RS06350

34. Purine-Nucleoside Phosphorylase (Xanthosine), EC 2.4.2.-, 2.4.2.1
   phosphate + xanthosine ⇌ alpha-D-Ribose 1-phosphate + Xanthine  (cytosol)
   Genes: SSM_RS04270 or SSM_RS04275

35. Ribonucleoside-Diphosphate Reductase (ADP), EC 1.17.4.1
   ADP + Reduced thioredoxin → dADP + H2O + Oxidized thioredoxin  (cytosol)
   Genes: SSM_RS06725 and SSM_RS06730 and SSM_RS12540

36. Ribonucleoside-Diphosphate Reductase (GDP), EC 1.17.4.1
   GDP + Reduced thioredoxin → dGDP + H2O + Oxidized thioredoxin  (cytosol)
   Genes: SSM_RS06725 and SSM_RS12540 and SSM_RS06730

37. adenylate kinase (dGTP)
   AMP + dGTP ⇌ ADP + dGDP  (cytosol)
   Genes: 1157487.3.94_17.peg

38. Deoxyguanylate Kinase (dGMP:ATP), EC 2.7.4.12, 2.7.4.13, 2.7.4.8
   ATP + dGMP ⇌ ADP + dGDP  (cytosol)
   Genes: SSM_RS15425 or SSM_RS08895

39. Nucleoside-Diphosphate Kinase (ATP:dGDP), EC 2.7.4.6
   ATP + dGDP ⇌ ADP + dGTP  (cytosol)
   Genes: SSM_RS12630

40. Nucleoside triphosphate tripolyhydrolase, EC 3.1.5.1
   dGTP + H2O → Deoxyguanosine + triphosphate(5-)  (cytosol)
   Genes: SSM_RS11970

41. ATP:Deoxyguanosine 5-Phosphotransferase, EC 2.7.1.113
   ATP + Deoxyguanosine → ADP + dGMP + H+  (cytosol)
   Genes: (SSM_RS12670 or SSM_RS05140 or SSM_RS05435) and (SSM_RS05140 or SSM_RS05435 or SSM_RS12670)

42. adenylate kinase (Inorganic triphosphate), EC 2.7.4.3
   AMP + triphosphate(5-) ⇌ ADP + Diphosphate  (cytosol)
   Genes: SSM_RS04425

43. Ribonucleoside-Diphosphate Reductase (UDP), EC 1.17.4.1
   Reduced thioredoxin + UDP → dUDP + H2O + Oxidized thioredoxin  (cytosol)
   Genes: SSM_RS06730 and SSM_RS12540 and SSM_RS06725

44. adenylate kinase (dUTP)
   AMP + dUTP ⇌ ADP + dUDP  (cytosol)
   Genes: 1157487.3.94_17.peg

45. Nucleoside-Diphosphate Kinase (ATP:dUDP), EC 2.7.4.6
   ATP + dUDP ⇌ ADP + dUTP  (cytosol)
   Genes: SSM_RS12630

46. ribonucleoside-triphosphate reductase (ATP), EC 1.17.4.2
   ATP + Reduced thioredoxin → dATP + H2O + Oxidized thioredoxin  (cytosol)
   Genes: SSM_RS10235

47. ribonucleoside-triphosphate reductase (GTP), EC 1.17.4.2
   GTP + Reduced thioredoxin → dGTP + H2O + Oxidized thioredoxin  (cytosol)
   Genes: SSM_RS10235

48. ribonucleoside-triphosphate reductase (UTP), EC 1.17.4.2
   Reduced thioredoxin + UTP → dUTP + H2O + Oxidized thioredoxin  (cytosol)
   Genes: SSM_RS10235

49. Thymidine Kinase (ATP:Thymidine), EC 2.7.1.145, 2.7.1.21
   ATP + Thymidine → ADP + dTMP + H+  (cytosol)
   Genes: SSM_RS07440

50. uridylate kinase (UMP), EC 2.7.4.22
   ATP + UMP → ADP + UDP  (cytosol)
   Genes: 1157487.3.2390_15.peg

51. Uridine triphosphate:AMP phosphotransferase, EC 2.7.4.10
   AMP + UTP ⇌ ADP + UDP  (cytosol)
   Genes: 1157487.3.94_17.peg

52. Xanthosine hydrolase, EC 3.2.2.8
   H2O + xanthosine → D-ribose + Xanthine  (cytosol)
   Genes: SSM_RS13565

53. Adenylosuccinate Synthase, EC 6.3.4.4
   L-aspartate + GTP + IMP → N6-(1,2-Dicarboxyethyl)-AMP + GDP + 2 H+ + phosphate  (cytosol)
   Genes: 1157487.3.31.peg

54. ITPcytidine 5-phosphotransferase, EC 2.7.4.14
   Cytidine + ITP(3-) → CMP + H+ + IDP(3-)  (cytosol)
   Genes: SSM_RS13955

55. Nucleoside-Diphosphate Kinase (ATP:IDP), EC 2.7.4.6
   ATP + IDP(3-) ⇌ ADP + ITP(3-)  (cytosol)
   Genes: SSM_RS12630

56. Guanylate Kinase (GMP:ATP), EC 2.7.4.8
   ATP + GMP ⇌ ADP + GDP  (cytosol)
   Genes: SSM_RS08895 or SSM_RS15425

57. GMP Reductase, EC 1.7.1.7
   GMP + 2 H+ + NADPH → IMP + NADP+ + Ammonium  (cytosol)
   Genes: 1157487.3.1877.peg

58. IMP Dehydrogenase, EC 1.1.1.205
   H2O + IMP + NAD+ → H+ + NADH + Xanthosine 5-phosphate  (cytosol)
   Genes: 1157487.3.50_19.peg

59. GMP Synthase, EC 6.3.5.2
   ATP + L-glutamine + H2O + Xanthosine 5-phosphate → AMP + L-glutamate + GMP + 2 H+ + Diphosphate  (cytosol)
   Genes: 1157487.3.4_17.peg

Genes: SSM_RS06350, 1157487.3.94_17.peg, SSM_RS04425, SSM_RS06540, SSM_RS13045, 1157487.3.31.peg, SSM_RS10085, SSM_RS04890, SSM_RS13955, SSM_RS12670, SSM_RS05435, SSM_RS05140, SSM_RS15425, SSM_RS08895, SSM_RS10195, SSM_RS07440, SSM_RS04270, SSM_RS04275, SSM_RS04230, 1157487.3.1877.peg, 1157487.3.4_17.peg, SSM_RS13565, 1157487.3.50_19.peg, SSM_RS12630, SSM_RS11970, SSM_RS06725, SSM_RS06730, SSM_RS12540, SSM_RS10235, 1157487.3.1776_20.peg, 1157487.3.2390_15.peg